One subsystem of Path2Models BMID000000141387, a genome-scale metabolic model of Bifidobacterium longum subsp. longum (strain BBMN68): 3 reactions and 2 genes.
The model assigns no subsystems; reactions are grouped by the KEGG pathway of their KEGG reaction, so a group may be only a fragment of its pathway. Arrows are two-way because the pipeline did not curate directions.

1. L-Valine:2-oxoglutarate aminotransferase, EC 2.6.1.42, 2.6.1.6
   3-methyl-2-oxobutanoate + L-glutamate ⇌ L-valine zwitterion + 2-oxoglutarate  (intracellular)
   Genes: BBMN68_592 or BBMN68_404

2. L-Isoleucine:2-oxoglutarate aminotransferase, EC 2.6.1.42, 2.6.1.67
   2-oxoglutarate + L-isoleucine zwitterion ⇌ (S)-3-methyl-2-oxovalerate + L-glutamate  (intracellular)
   Genes: BBMN68_592

3. L-Leucine:2-oxoglutarate aminotransferase, EC 2.6.1.42, 2.6.1.6, 2.6.1.67
   4-methyl-2-oxopentanoate + L-glutamate ⇌ L-leucine zwitterion + 2-oxoglutarate  (intracellular)
   Genes: BBMN68_592

Subsystem: Glucosinolate biosynthesis